SRR9206453.asm1 (Gibbons-Lab/2021_microbiome_course_data): Folate biosynthesis
Organism: an organism or community that the file does not name
6 reactions and 3 genes.
The model file names no subsystems; reactions are grouped by the subsystem or pathway that their identifiers have in BiGG, VMH, KEGG or MetaCyc, so a group may be only a fragment of its pathway.

1. Dihydrofolate:NAD+ oxidoreductase (DHFOR), EC 1.5.1.3
   Folate + H+ + NADH -> 7,8-Dihydrofolate + NAD+  (cytosol)
   Genes: k141_0_100 or k141_0_101

2. Dihydroneopterin aldolase (DHNPA)
   Dihydroneopterin -> 2 Amino 4 hydroxy 6 hydroxymethyl 7 8 dihydropteridine + Glycolaldehyde  (cytosol)

3. Dihydropteroate synthase (DHPS)
   2 Amino 4 hydroxy 6 hydroxymethyl 7 8 dihydropteridine + 4-Aminobenzoate -> Dihydropteroate + H2O  (cytosol)
   Genes: k141_33_204

4. PABB, EC 2.6.1.85
   Chorismate + Ammonium -> 4-amino-4-deoxychorismate + H2O  (cytosol)

5. 5,6,7,8-Tetrahydrofolate:NAD+ oxidoreductase (THFOR1), EC 1.5.1.3
   Folate + 2 H+ + 2 NADH -> 2 NAD+ + 5,6,7,8-Tetrahydrofolate  (cytosol)
   Genes: k141_0_100 or k141_0_101

6. 5,6,7,8-Tetrahydrofolate:NADP+ oxidoreductase (THFOR2), EC 1.5.1.3
   Folate + 2 H+ + 2 NADPH -> 2 NADP+ + 5,6,7,8-Tetrahydrofolate  (cytosol)
   Genes: k141_0_100 or k141_0_101